Lactobacillus koreensis strain 26-25 (Tjmoutinho/Lactobacillus): alpha-Linolenic acid metabolism
Organism: Levilactobacillus koreensis
3 reactions and 2 genes.
The model file names no subsystems; reactions are grouped by the subsystem or pathway that their identifiers have in BiGG, VMH, KEGG or MetaCyc, so a group may be only a fragment of its pathway.

- NAD + 3-Hydroxy-OPC8-CoA <=> NADH + H+ + 3-Oxo-OPC8-CoA in the cytosol. rxn07680 (EC 1.1.1.211, 1.1.1.35), encoded by 637971_._3_._peg_._1405 or 637971_._3_._peg_._363.
- NAD + 3-Hydroxy-OPC4-CoA <=> NADH + H+ + 3-Oxo-OPC4-CoA in the cytosol. rxn07688 (EC 1.1.1.211, 1.1.1.35), encoded by 637971_._3_._peg_._1405 or 637971_._3_._peg_._363.
- NAD + 3-Hydroxy-OPC6-CoA <=> NADH + H+ + 3-Oxo-OPC6-CoA in the cytosol. rxn07684 (EC 1.1.1.211, 1.1.1.35), encoded by 637971_._3_._peg_._1405 or 637971_._3_._peg_._363.

Genes: 637971_._3_._peg_._1405, 637971_._3_._peg_._363